# Cardiolipin Biosynthesis CL(11:0/12:0/a-15:0/18:0) (PW184939)

Organism: Homo sapiens
Category: Metabolic

## Summary
Cardiolipin (CL) is an important component of the inner mitochondrial membrane where it constitutes about 20% of the total lipid composition. It is essential for the optimal function of numerous enzymes that are involved in mitochondrial energy metabolism (Wikipedia). Cardiolipin biosynthesis occurs mainly in the mitochondria, but there also exists an alternative synthesis route for CDP-diacylglycerol that takes place in the endoplasmic reticulum. This second route may supplement this pathway. All membrane-localized enzymes are coloured dark green in the image. First, dihydroxyacetone phosphate (or glycerone phosphate) from glycolysis is used by the cytosolic enzyme glycerol-3-phosphate dehydrogenase [NAD(+)] to synthesize sn-glycerol 3-phosphate. Second, the mitochondrial outer membrane enzyme glycerol-3-phosphate acyltransferase esterifies an acyl-group to the sn-1 position of sn-glycerol 3-phosphate to form 1-acyl-sn-glycerol 3-phosphate (lysophosphatidic acid or LPA). Third, the enzyme 1-acyl-sn-glycerol-3-phosphate acyltransferase converts LPA into phosphatidic acid (PA or 1,2-diacyl-sn-glycerol 3-phosphate) by esterifying an acyl-group to the sn-2 position of the glycerol backbone. PA is then transferred to the inner mitochondrial membrane to continue cardiolipin synthesis. Fourth, magnesium-dependent phosphatidate cytidylyltransferase catalyzes the conversion of PA into CDP-diacylglycerol. Fifth, CDP-diacylglycerol--glycerol-3-phosphate 3-phosphatidyltransferase synthesizes phosphatidylglycerophosphate (PGP). Sixth, phosphatidylglycerophosphatase and protein-tyrosine phosphatase dephosphorylates PGP to form phosphatidylglycerol (PG). Last, cardiolipin synthase catalyzes the synthesis of cardiolipin by transferring a phosphatidyl group from a second CDP-diacylglycerol to PG. It requires a divalent metal cation cofactor.

## Reactions among these elements
1. Dihydroxyacetone phosphate + NADH => Glycerol 3-phosphate + NAD; catalysed by Glycerol-3-phosphate dehydrogenase [NAD(+)], cytoplasmic (GPD1)

## Proteins
Glycerol-3-phosphate dehydrogenase [NAD(+)], cytoplasmic (GPD1, P21695); 1-Acyl-sn-glycerol-3-phosphate acyltransferase epsilon (AGPAT5, Q9NUQ2); Phosphatidate cytidylyltransferase 2 (CDS2, O95674); CDP-diacylglycerol--glycerol-3-phosphate 3-phosphatidyltransferase, mitochondrial (PGS1, Q32NB8); Phosphatidylglycerophosphatase and protein-tyrosine phosphatase 1 (PTPMT1, Q8WUK0); Cardiolipin synthase (CRLS1, Q9UJA2); Glycerol-3-phosphate acyltransferase

## Genes in the diagram
GPAM

## Metabolites
Coenzyme A; Cytidine monophosphate; Cytidine triphosphate; Dihydroxyacetone phosphate; Glycerol 3-phosphate; Hydrogen Ion; Lauroyl-CoA; NAD; NADH; PG(16:0/16:0); Phosphate; Pyrophosphate; Undecanoyl-CoA; Water

## References
PMID 16678169, PMID 21173190, PMID 22409430, PMID 18238778, PMID 16460752